Pathway: Sulfur relay system - Rhodococcus sp. WMMA185
KEGG pathway rhw04122
Organism: Rhodococcus sp. WMMA185 (Prokaryotes > Bacteria > Actinomycetota > Rhodococcus)
Derived from the reference map by orthology, which does not show that the pathway is active here.
Class: Genetic Information Processing > Folding, sorting and degradation

[Interactions and regulation (reference wiring, genes placed by orthology)]
* BFN03_07000 [iscS]/BFN03_05255 [iscS] activates BFN03_14215 [TST]/BFN03_01105 [TST].
* BFN03_11005 [moaD] binds BFN03_04700 [moeZR].
* BFN03_11005 [moaD] activates BFN03_05020 [MOCS2B].
* BFN03_07000 [iscS]/BFN03_05255 [iscS] activates BFN03_04700 [moeZR].

[Genes]
* BFN03_07000: cysteine desulfurase [K04487; EC 2.8.1.7]
* BFN03_05255: cysteine desulfurase [K04487; EC 2.8.1.7]
* BFN03_14215: thiosulfate sulfurtransferase [K01011; EC 2.8.1.1, 2.8.1.2]
* BFN03_01105: thiosulfate sulfurtransferase [K01011; EC 2.8.1.1, 2.8.1.2]
* BFN03_05260: tRNA 2-thiouridine(34) synthase MnmA [K00566; EC 2.8.1.13]
* BFN03_05020: molybdenum cofactor biosynthesis protein MoaE [K03635; EC 2.8.1.12]
* BFN03_05035: cyclic pyranopterin phosphate synthase [K03639; EC 4.1.99.22]
* BFN03_11005: molybdopterin synthase sulfur carrier subunit [K03636]
* BFN03_04700: adenylyltransferase/sulfurtransferase MoeZ [K21147; EC 2.7.7.80, 2.7.7.-, 2.8.1.11, 2.8.1.-]
* BFN03_05025: bifunctional molybdenum cofactor biosynthesis protein MoaC/MoaB [K03637; EC 4.6.1.17]
* BFN03_13235: thiamine biosynthesis protein ThiS [K03154]
* cysM (BFN03_11000): cysteine synthase B [K21148; EC 2.5.1.113]
* BFN03_11010: peptidase [K21140; EC 3.13.1.6]
